2-Oxocarboxylic acid metabolism - Xanthomonas graminis
KEGG pathway xgm01210
Organism: Xanthomonas graminis (Prokaryotes > Bacteria > other Gammaproteobacteria > Xanthomonas)
Derived from the reference map by orthology, which does not show that the pathway is active here.
Only part of this genome's gene assignments is listed here.
Class: Pathway map

[Valine/isoleucine biosynthesis, pyruvate => valine / 2-oxobutanoate => isoleucine (module M00019, complete in this genome)]
(1) Pyruvate => (S)-2-Acetolactate. (S)-2-Acetolactate + CO2 <=> 2 Pyruvate (R00226, EC 2.2.1.6). Catalysed by acetolactate synthase II small subunit: KFS84_04625.
(2) (S)-2-Acetolactate <=> 3-Hydroxy-3-methyl-2-oxobutanoic acid (R05071, EC 1.1.1.86). Catalysed by ketol-acid reductoisomerase: ilvC (KFS84_04635).
(3) 3-Hydroxy-3-methyl-2-oxobutanoic acid => (R)-2,3-Dihydroxy-3-methylbutanoate. (R)-2,3-Dihydroxy-3-methylbutanoate + NADP+ <=> 3-Hydroxy-3-methyl-2-oxobutanoic acid + NADPH + H+ (R04440, EC 1.1.1.86). Catalysed by ketol-acid reductoisomerase: ilvC.
* Alternative to steps 2-3: (S)-2-Acetolactate => (R)-2,3-Dihydroxy-3-methylbutanoate. (R)-2,3-Dihydroxy-3-methylbutanoate + NADP+ <=> (S)-2-Acetolactate + NADPH + H+ (R04439, EC 1.1.1.86). Catalysed by ketol-acid reductoisomerase: ilvC.
(4) (R)-2,3-Dihydroxy-3-methylbutanoate => 3-Methyl-2-oxobutanoic acid. (R)-2,3-Dihydroxy-3-methylbutanoate <=> 3-Methyl-2-oxobutanoic acid + H2O (R04441, EC 4.2.1.9). Catalysed by dihydroxy-acid dehydratase: ilvD (KFS84_02285).
(5) 3-Methyl-2-oxobutanoic acid <=> L-Valine. L-Valine + 2-Oxoglutarate <=> 3-Methyl-2-oxobutanoic acid + L-Glutamate (R01214, EC 2.6.1.42). Catalysed by branched-chain amino acid aminotransferase: KFS84_16260.
(6) New starting compound: 2-Oxobutanoate => (S)-2-Aceto-2-hydroxybutanoate. Pyruvate + 2-Oxobutanoate <=> (S)-2-Aceto-2-hydroxybutanoate + CO2 (R08648, EC 2.2.1.6). Catalysed by acetolactate synthase II small subunit: KFS84_04625.
(7) (S)-2-Aceto-2-hydroxybutanoate <=> (R)-3-Hydroxy-3-methyl-2-oxopentanoate (R05069, EC 1.1.1.86). Catalysed by ketol-acid reductoisomerase: ilvC.
(8) (R)-3-Hydroxy-3-methyl-2-oxopentanoate => (R)-2,3-Dihydroxy-3-methylpentanoate. (R)-2,3-Dihydroxy-3-methylpentanoate + NADP+ <=> (R)-3-Hydroxy-3-methyl-2-oxopentanoate + NADPH + H+ (R05068, EC 1.1.1.86). Catalysed by ketol-acid reductoisomerase: ilvC.
(9) (R)-2,3-Dihydroxy-3-methylpentanoate => (S)-3-Methyl-2-oxopentanoic acid. (R)-2,3-Dihydroxy-3-methylpentanoate <=> (S)-3-Methyl-2-oxopentanoic acid + H2O (R05070, EC 4.2.1.9). Catalysed by dihydroxy-acid dehydratase: ilvD.
(10) (S)-3-Methyl-2-oxopentanoic acid <=> L-Isoleucine. L-Isoleucine + 2-Oxoglutarate <=> (S)-3-Methyl-2-oxopentanoic acid + L-Glutamate (R02199, EC 2.6.1.42). Catalysed by branched-chain amino acid aminotransferase: KFS84_16260.

[Citrate cycle, first carbon oxidation, oxaloacetate => 2-oxoglutarate (module M00010, complete in this genome)]
(1) Oxaloacetate + Acetyl-CoA => Citrate. Citrate + CoA <=> Acetyl-CoA + H2O + Oxaloacetate (R00351, EC 2.3.3.1, 2.3.3.5). Catalysed by citrate synthase: KFS84_05900; 2-methylcitrate synthase: prpC (KFS84_05915).
(2) Citrate => Isocitrate. Citrate <=> cis-Aconitate + H2O (R01325, EC 4.2.1.3). Catalysed by aconitate hydratase 2 / 2-methylisocitrate dehydratase: acnB (KFS84_10005); aconitate hydratase A / 2-methylisocitrate dehydratase: acnA (KFS84_10020). Then: Isocitrate <=> cis-Aconitate + H2O (R01900, EC 4.2.1.3). Catalysed by aconitate hydratase 2 / 2-methylisocitrate dehydratase: acnB; aconitate hydratase A / 2-methylisocitrate dehydratase: acnA. Alternatively: Citrate <=> Isocitrate (R01324, EC 4.2.1.3). Catalysed by aconitate hydratase 2 / 2-methylisocitrate dehydratase: acnB; aconitate hydratase A / 2-methylisocitrate dehydratase: acnA.
(3) Isocitrate => 2-Oxoglutarate. Isocitrate + NADP+ <=> Oxalosuccinate + NADPH + H+ (R01899, EC 1.1.1.42). Catalysed by isocitrate dehydrogenase: KFS84_03645. Then: Oxalosuccinate <=> 2-Oxoglutarate + CO2 (R00268, EC 1.1.1.42). Catalysed by isocitrate dehydrogenase: KFS84_03645. Alternatively: Isocitrate + NADP+ <=> 2-Oxoglutarate + CO2 + NADPH + H+ (R00267, EC 1.1.1.42). Catalysed by isocitrate dehydrogenase: KFS84_03645.

[Ornithine biosynthesis, glutamate => ornithine (module M00028, complete in this genome)]
(1) L-Glutamate => N-Acetyl-L-glutamate. Acetyl-CoA + L-Glutamate <=> CoA + N-Acetyl-L-glutamate (R00259, EC 2.3.1.1). Catalysed by bifunctional N-acetylglutamate synthase/kinase: KFS84_08000.
(2) N-Acetyl-L-glutamate => N-Acetyl-L-glutamate 5-phosphate. ATP + N-Acetyl-L-glutamate <=> ADP + N-Acetyl-L-glutamate 5-phosphate (R02649, EC 2.7.2.8). Catalysed by bifunctional N-acetylglutamate synthase/kinase: KFS84_08000.
(3) N-Acetyl-L-glutamate 5-phosphate => N-Acetyl-L-glutamate 5-semialdehyde. N-Acetyl-L-glutamate 5-semialdehyde + Orthophosphate + NADP+ <=> N-Acetyl-L-glutamate 5-phosphate + NADPH + H+ (R03443, EC 1.2.1.38). Catalysed by N-acetyl-gamma-glutamyl-phosphate reductase: argC (KFS84_08010).
(4) N-Acetyl-L-glutamate 5-semialdehyde => N-Acetylornithine. N-Acetylornithine + 2-Oxoglutarate <=> N-Acetyl-L-glutamate 5-semialdehyde + L-Glutamate (R02283, EC 2.6.1.11). Catalysed by acetylornithine/N-succinyldiaminopimelate aminotransferase: KFS84_04765.
(5) N-Acetylornithine => L-Ornithine. N-Acetylornithine + H2O <=> Acetate + L-Ornithine (R00669, EC 3.5.1.16). Catalysed by acetylornithine deacetylase: KFS84_07995.

[Leucine biosynthesis, 2-oxoisovalerate => 2-oxoisocaproate (module M00432, complete in this genome)]
(1) 3-Methyl-2-oxobutanoic acid + Acetyl-CoA => alpha-Isopropylmalate. Reaction R01213.
(2) alpha-Isopropylmalate => (2R,3S)-3-Isopropylmalate. alpha-Isopropylmalate <=> 2-Isopropylmaleate + H2O (R03968, EC 4.2.1.33). Catalysed by 3-isopropylmalate/(R)-2-methylmalate dehydratase large subunit: leuC (KFS84_04605); 3-isopropylmalate/(R)-2-methylmalate dehydratase small subunit: leuD (KFS84_04595). Then: (2R,3S)-3-Isopropylmalate <=> 2-Isopropylmaleate + H2O (R04001, EC 4.2.1.33). Catalysed by 3-isopropylmalate/(R)-2-methylmalate dehydratase large subunit: leuC; 3-isopropylmalate/(R)-2-methylmalate dehydratase small subunit: leuD.
(3) (2R,3S)-3-Isopropylmalate => 4-Methyl-2-oxopentanoate. (2R,3S)-3-Isopropylmalate + NAD+ <=> (2S)-2-Isopropyl-3-oxosuccinate + NADH + H+ (R04426, EC 1.1.1.85). Catalysed by 3-isopropylmalate dehydrogenase: leuB (KFS84_04590). Then: 4-Methyl-2-oxopentanoate + CO2 <=> (2S)-2-Isopropyl-3-oxosuccinate (R01652). Non-enzymatic.

[Isoleucine biosynthesis, pyruvate => 2-oxobutanoate (module M00535, partly present)]
(1) Pyruvate => (R)-2-Methylmalate. Reaction R07399.
(2) (R)-2-Methylmalate => 2-Methylmaleate. (R)-2-Methylmalate <=> 2-Methylmaleate + H2O (R03896, EC 4.2.1.35). Catalysed by 3-isopropylmalate/(R)-2-methylmalate dehydratase large subunit: leuC; 3-isopropylmalate/(R)-2-methylmalate dehydratase small subunit: leuD.
(3) 2-Methylmaleate => D-erythro-3-Methylmalate. 2-Methylmaleate + H2O <=> D-erythro-3-Methylmalate (R03898, EC 4.2.1.35). Catalysed by 3-isopropylmalate/(R)-2-methylmalate dehydratase large subunit: leuC; 3-isopropylmalate/(R)-2-methylmalate dehydratase small subunit: leuD.
(4) D-erythro-3-Methylmalate => 2-Oxobutanoate. 2-Oxobutanoate + CO2 + NADH + H+ <=> D-erythro-3-Methylmalate + NAD+ (R00994, EC 1.1.1.85). Catalysed by 3-isopropylmalate dehydrogenase: leuB.

[Further reactions]
* 2-Oxoglutarate <=> L-Glutamate. L-Alanine + 2-Oxoglutarate <=> Pyruvate + L-Glutamate (R00258, EC 2.6.1.2). Catalysed by alanine-synthesizing transaminase: KFS84_04350.
* 2-Oxoglutarate => Succinyl-CoA. 2-Oxoglutarate + CoA + NAD+ <=> Succinyl-CoA + CO2 + NADH + H+ (R08549, EC 1.2.1.105). Catalysed by dihydrolipoyl dehydrogenase: lpdA (KFS84_11320), lpdA (KFS84_19060); 2-oxoglutarate dehydrogenase E2 component (dihydrolipoamide succinyltransferase): sucB (KFS84_11315).
* 2-Oxoadipate => Glutaryl-CoA. 2-Oxoadipate + CoA + NAD+ <=> Glutaryl-CoA + CO2 + NADH + H+ (R01933, EC 1.2.1.-). Catalysed by dihydrolipoyl dehydrogenase: lpdA; 2-oxoglutarate dehydrogenase E2 component (dihydrolipoamide succinyltransferase): sucB.
* Pyruvate => Acetyl-CoA. Pyruvate + CoA + NAD+ <=> Acetyl-CoA + CO2 + NADH + H+ (R00209, EC 1.2.1.104). Catalysed by pyruvate dehydrogenase E1 component: aceE (KFS84_19725); dihydrolipoyl dehydrogenase: lpdA; pyruvate dehydrogenase E2 component (dihydrolipoyllysine-residue acetyltransferase): aceF (KFS84_19065).
* 3-Methyl-2-oxobutanoic acid => 2-Methylpropanoyl-CoA. 3-Methyl-2-oxobutanoic acid + CoA + NAD+ <=> 2-Methylpropanoyl-CoA + CO2 + NADH + H+ (R01210, EC 1.2.1.25). Catalysed by 2-oxoisovalerate dehydrogenase E1 component subunit alpha: pdhA (KFS84_20355); dihydrolipoyl dehydrogenase: lpdA.
* 2-Oxobutanoate <=> (S)-2-Aminobutanoate. (S)-2-Aminobutanoate + 2-Oxoglutarate <=> 2-Oxobutanoate + L-Glutamate (R10991, EC 2.6.1.42). Catalysed by branched-chain amino acid aminotransferase: KFS84_16260.
* (S)-3-Methyl-2-oxopentanoic acid => (S)-2-Methylbutanoyl-CoA. (S)-3-Methyl-2-oxopentanoic acid + CoA + NAD+ <=> (S)-2-Methylbutanoyl-CoA + CO2 + NADH + H+ (R03171, EC 1.2.1.25). Catalysed by 2-oxoisovalerate dehydrogenase E1 component subunit alpha: pdhA; dihydrolipoyl dehydrogenase: lpdA.
* alpha-Isopropylmalate => (2R,3S)-3-Isopropylmalate. (2R,3S)-3-Isopropylmalate <=> alpha-Isopropylmalate (R10170, EC 4.2.1.33). Catalysed by 3-isopropylmalate/(R)-2-methylmalate dehydratase large subunit: leuC; 3-isopropylmalate/(R)-2-methylmalate dehydratase small subunit: leuD.
* (2R,3S)-3-Isopropylmalate => 4-Methyl-2-oxopentanoate. (2R,3S)-3-Isopropylmalate + NAD+ <=> 4-Methyl-2-oxopentanoate + CO2 + NADH + H+ (R10052, EC 1.1.1.85). Catalysed by 3-isopropylmalate dehydrogenase: leuB.
* 4-Methyl-2-oxopentanoate <=> L-Leucine. L-Leucine + 2-Oxoglutarate <=> 4-Methyl-2-oxopentanoate + L-Glutamate (R01090, EC 2.6.1.42). Catalysed by branched-chain amino acid aminotransferase: KFS84_16260.
* 4-Methyl-2-oxopentanoate => 3-Methylbutanoyl-CoA. 4-Methyl-2-oxopentanoate + CoA + NAD+ <=> 3-Methylbutanoyl-CoA + CO2 + NADH + H+ (R01651, EC 1.2.1.25). Catalysed by 2-oxoisovalerate dehydrogenase E1 component subunit alpha: pdhA; dihydrolipoyl dehydrogenase: lpdA.
* 2-(2'-Methylthio)ethylmalic acid <=> 3-(2'-Methylthio)ethylmalic acid (R08620, EC 4.2.1.170). Catalysed by 3-isopropylmalate/(R)-2-methylmalate dehydratase large subunit: leuC.
* Links 2-Oxo-5-methylthiopentanoic acid and Homomethionine. 2-Oxo-5-methylthiopentanoic acid + L-Amino acid <=> Homomethionine + 2-Oxo acid (R08622, EC 2.6.1.-). Catalysed by branched-chain amino acid aminotransferase: KFS84_16260.
* 2-(3'-Methylthio)propylmalic acid <=> 3-(3'-Methylthio)propylmalic acid (R08624, EC 4.2.1.170). Catalysed by 3-isopropylmalate/(R)-2-methylmalate dehydratase large subunit: leuC.
* Links 2-Oxo-6-methylthiohexanoic acid and Dihomomethionine. 2-Oxo-6-methylthiohexanoic acid + L-Amino acid <=> Dihomomethionine + 2-Oxo acid (R08626, EC 2.6.1.-). Catalysed by branched-chain amino acid aminotransferase: KFS84_16260.
* 2-(4'-Methylthio)butylmalic acid <=> 3-(4'-Methylthio)butylmalic acid (R08628, EC 4.2.1.170). Catalysed by 3-isopropylmalate/(R)-2-methylmalate dehydratase large subunit: leuC.
* 2-(5'-Methylthio)pentylmalic acid <=> 3-(5'-Methylthio)pentylmalic acid (R08634, EC 4.2.1.170). Catalysed by 3-isopropylmalate/(R)-2-methylmalate dehydratase large subunit: leuC.
* 2-(6'-Methylthio)hexylmalic acid <=> 3-(6'-Methylthio)hexylmalic acid (R08641, EC 4.2.1.170). Catalysed by 3-isopropylmalate/(R)-2-methylmalate dehydratase large subunit: leuC.
* 2-(7'-Methylthio)heptylmalic acid <=> 3-(7'-Methylthio)heptylmalic acid (R08645, EC 4.2.1.170). Catalysed by 3-isopropylmalate/(R)-2-methylmalate dehydratase large subunit: leuC.

[Modules complete in this genome]
* Valine/isoleucine biosynthesis, pyruvate => valine / 2-oxobutanoate => isoleucine (M00019)
* Ornithine biosynthesis, glutamate => ornithine (M00028)
* Citrate cycle, first carbon oxidation, oxaloacetate => 2-oxoglutarate (M00010)
* Citrate cycle, second carbon oxidation, 2-oxoglutarate => oxaloacetate (M00011)
* Leucine biosynthesis, 2-oxoisovalerate => 2-oxoisocaproate (M00432)
* Pyruvate oxidation, pyruvate => acetyl-CoA (M00307)
